Tyrosine, Tryptophan, and Phenylalanine Metabolism in Achromobacter xylosoxidans
Subsystem of Achromobacter xylosoxidans EHC_G1409 (cristalzucsd/Achromobacter_xylosoxidans), a genome-scale metabolic model of Achromobacter xylosoxidans. It holds 22 reactions and 39 genes.
The model file names no subsystems; reactions are grouped by the subsystem or pathway that their identifiers have in BiGG, VMH, KEGG or MetaCyc, so a group may be only a fragment of its pathway.

1. 3-deoxy-D-arabino-heptulosonate 7-phosphate synthetase (DDPA), EC 2.5.1.54
   Phosphoenolpyruvate + D-Erythrose 4-phosphate + H2O -> Phosphate + 2-Dehydro-3-deoxy-D-arabino-heptonate 7-phosphate  (cytoplasm)
   Genes: fig|222.369.peg.2446 or fig|222.369.peg.5487

2. 3-dehydroquinate synthase (DHQS), EC 4.2.3.4
   2-Dehydro-3-deoxy-D-arabino-heptonate 7-phosphate -> Phosphate + 3-Dehydroquinate  (cytoplasm)
   Genes: fig|222.369.peg.530

3. 3-dehydroquinate dehydratase, irreversible (DHQTi), EC 4.2.1.10
   3-Dehydroquinate -> 3-Dehydroshikimate + H2O  (cytoplasm)
   Genes: fig|222.369.peg.3108

4. Shikimate dehydrogenase (SHK3Dr), EC 1.1.1.25, 1.1.1.282
   H+ + 3-Dehydroshikimate + Nicotinamide adenine dinucleotide phosphate - reduced <-> Shikimate + Nicotinamide adenine dinucleotide phosphate  (cytoplasm)
   Genes: fig|222.369.peg.3095 or fig|222.369.peg.3095 or fig|222.369.peg.2257 or fig|222.369.peg.1210

5. Shikimate kinase (SHKK), EC 2.7.1.71
   Shikimate + ATP -> H+ + ADP + Shikimate 5-phosphate  (cytoplasm)
   Genes: fig|222.369.peg.529

6. 3-phosphoshikimate 1-carboxyvinyltransferase (PSCVT), EC 2.5.1.19
   Phosphoenolpyruvate + Shikimate 5-phosphate <-> Phosphate + 5-O-(1-Carboxyvinyl)-3-phosphoshikimate  (cytoplasm)
   Genes: fig|222.369.peg.2621

7. Chorismate synthase (CHORS), EC 4.2.3.5
   5-O-(1-Carboxyvinyl)-3-phosphoshikimate -> Phosphate + Chorismate  (cytoplasm)
   Genes: fig|222.369.peg.5661

8. Anthranilate synthase (ANS), EC 4.1.3.27
   Chorismate + L-Glutamine -> H+ + L-Glutamate + Anthranilate + Pyruvate  (cytoplasm)
   Genes: fig|222.369.peg.61 and (fig|222.369.peg.60 or fig|222.369.peg.60 or fig|222.369.peg.60)

9. Anthranilate phosphoribosyltransferase (ANPRT), EC 2.4.2.18
   Anthranilate + 5-Phospho-alpha-D-ribose 1-diphosphate -> N-(5-Phospho-D-ribosyl)anthranilate + Diphosphate  (cytoplasm)
   Genes: fig|222.369.peg.62

10. Phosphoribosylanthranilate isomerase (irreversible) (PRAIi), EC 5.3.1.24
   N-(5-Phospho-D-ribosyl)anthranilate -> 1-(2-Carboxyphenylamino)-1-deoxy-D-ribulose 5-phosphate  (cytoplasm)
   Genes: fig|222.369.peg.4009 or fig|222.369.peg.4009

11. Indole-3-glycerol-phosphate synthase (IGPS), EC 4.1.1.48
   H+ + 1-(2-Carboxyphenylamino)-1-deoxy-D-ribulose 5-phosphate -> C'-(3-Indolyl)-glycerol 3-phosphate + H2O + CO2  (cytoplasm)
   Genes: fig|222.369.peg.63

12. Tryptophan synthase (indoleglycerol phosphate) (TRPS3), EC 4.1.2.8, 4.2.1.20
   C'-(3-Indolyl)-glycerol 3-phosphate -> Glyceraldehyde 3-phosphate + Indole  (cytoplasm)
   Genes: fig|222.369.peg.1630 and (fig|222.369.peg.3634 or fig|222.369.peg.1631)

13. Tryptophanase (L-tryptophan) (TRPAS2), EC 4.1.99.1
   L-Tryptophan + H2O <-> Ammonium + Indole + Pyruvate  (cytoplasm)
   Genes: fig|222.369.peg.2569

14. Tryptophan synthase (indole) (TRPS2), EC 4.2.1.122, 4.2.1.20
   L-Serine + Indole -> L-Tryptophan + H2O  (cytoplasm)
   Genes: fig|222.369.peg.1630 and (fig|222.369.peg.3634 or fig|222.369.peg.1631)

15. Tryptophan synthase (indoleglycerol phosphate) (TRPS1), EC 4.2.1.20
   L-Serine + C'-(3-Indolyl)-glycerol 3-phosphate -> Glyceraldehyde 3-phosphate + L-Tryptophan + H2O  (cytoplasm)
   Genes: fig|222.369.peg.1630 and (fig|222.369.peg.3634 or fig|222.369.peg.1631)

16. Phenylalanine transaminase (PHETA1), EC 2.6.1.57, 2.6.1.5, 2.6.1.9, 2.6.1.1
   2-Oxoglutarate + L-Phenylalanine <-> Phenylpyruvate + L-Glutamate  (cytoplasm)
   Genes: fig|222.369.peg.5844 or fig|222.369.peg.4363 or fig|222.369.peg.5079 or fig|222.369.peg.4858 or fig|222.369.peg.4759 or fig|222.369.peg.4759 or fig|222.369.peg.2005 or fig|222.369.peg.1590 or fig|222.369.peg.2389 or fig|222.369.peg.2285 or fig|222.369.peg.3702 or fig|222.369.peg.3702 or fig|222.369.peg.1361 or fig|222.369.peg.434 or fig|222.369.peg.2623 or fig|222.369.peg.1564 or fig|222.369.peg.214 or fig|222.369.peg.5327

17. Tyrosine transaminase (TYRTA), EC 2.6.1.57, 2.6.1.5, 2.6.1.9, 2.6.1.1
   2-Oxoglutarate + L-Tyrosine <-> 3-(4-Hydroxyphenyl)pyruvate + L-Glutamate  (cytoplasm)
   Genes: fig|222.369.peg.1564 or fig|222.369.peg.4336

18. Prephenate dehydratase (PPNDH), EC 4.2.1.91, 4.2.1.51
   H+ + Prephenate <-> Phenylpyruvate + H2O + CO2  (cytoplasm)
   Genes: fig|222.369.peg.1744

19. Chorismate mutase (CHORM), EC 5.4.99.5
   Chorismate -> Prephenate  (cytoplasm)
   Genes: fig|222.369.peg.2624

20. Prephenate dehydrogenase (PPND), EC 1.3.1.12
   Nicotinamide adenine dinucleotide + Prephenate -> 3-(4-Hydroxyphenyl)pyruvate + Nicotinamide adenine dinucleotide - reduced + CO2  (cytoplasm)
   Genes: fig|222.369.peg.2622

21. Quinate dehydrogenase (NADP) (QUINDHyi)
   Nicotinamide adenine dinucleotide phosphate + Quinate -> 2 H+ + 3-Dehydroquinate + Nicotinamide adenine dinucleotide phosphate - reduced  (cytoplasm)
   Genes: fig|222.369.peg.1210

22. Quinate dehydrogenase (QUINDH), EC 1.1.1.24, 1.1.1.282
   Nicotinamide adenine dinucleotide + Quinate -> 2 H+ + 3-Dehydroquinate + Nicotinamide adenine dinucleotide - reduced  (cytoplasm)
   Genes: fig|222.369.peg.1210

Genes: fig|222.369.peg.3095, fig|222.369.peg.2257, fig|222.369.peg.1210, fig|222.369.peg.2569, fig|222.369.peg.1630, fig|222.369.peg.3634, fig|222.369.peg.1631, fig|222.369.peg.2621, fig|222.369.peg.61, fig|222.369.peg.60, fig|222.369.peg.62, fig|222.369.peg.2624, fig|222.369.peg.5661, fig|222.369.peg.63, fig|222.369.peg.3108, fig|222.369.peg.2446, fig|222.369.peg.5487, fig|222.369.peg.5844, fig|222.369.peg.4363, fig|222.369.peg.5079, fig|222.369.peg.4858, fig|222.369.peg.4759, fig|222.369.peg.2005, fig|222.369.peg.1590, fig|222.369.peg.2389, fig|222.369.peg.2285, fig|222.369.peg.3702, fig|222.369.peg.1361, fig|222.369.peg.434, fig|222.369.peg.2623, fig|222.369.peg.1564, fig|222.369.peg.214, fig|222.369.peg.5327, fig|222.369.peg.2622, fig|222.369.peg.4009, fig|222.369.peg.4336, fig|222.369.peg.529, fig|222.369.peg.530, fig|222.369.peg.1744